Cardiolipin Biosynthesis CL(16:1(9Z)/22:5(4Z,7Z,10Z,13Z,16Z)/22:5(7Z,10Z,13Z,16Z,19Z)/22:5(7Z,10Z,13Z,16Z,19Z)) (SMP0069295, PW070308)

Organism: Mus musculus
Category: Metabolic

Summary:
Cardiolipin (CL) is an important component of the inner mitochondrial membrane where it constitutes about 20% of the total lipid composition. It is essential for the optimal function of numerous enzymes that are involved in mitochondrial energy metabolism (Wikipedia). Cardiolipin biosynthesis occurs mainly in the mitochondria, but there also exists an alternative synthesis route for CDP-diacylglycerol that takes place in the endoplasmic reticulum. This second route may supplement this pathway. All membrane-localized enzymes are coloured dark green in the image. First, dihydroxyacetone phosphate (or glycerone phosphate) from glycolysis is used by the cytosolic enzyme glycerol-3-phosphate dehydrogenase [NAD(+)] to synthesize sn-glycerol 3-phosphate. Second, the mitochondrial outer membrane enzyme glycerol-3-phosphate acyltransferase esterifies an acyl-group to the sn-1 position of sn-glycerol 3-phosphate to form 1-acyl-sn-glycerol 3-phosphate (lysophosphatidic acid or LPA). Third, the enzyme 1-acyl-sn-glycerol-3-phosphate acyltransferase converts LPA into phosphatidic acid (PA or 1,2-diacyl-sn-glycerol 3-phosphate) by esterifying an acyl-group to the sn-2 position of the glycerol backbone. PA is then transferred to the inner mitochondrial membrane to continue cardiolipin synthesis. Fourth, magnesium-dependent phosphatidate cytidylyltransferase catalyzes the conversion of PA into CDP-diacylglycerol. Fifth, CDP-diacylglycerol--glycerol-3-phosphate 3-phosphatidyltransferase synthesizes phosphatidylglycerophosphate (PGP). Sixth, phosphatidylglycerophosphatase and protein-tyrosine phosphatase dephosphorylates PGP to form phosphatidylglycerol (PG). Last, cardiolipin synthase catalyzes the synthesis of cardiolipin by transferring a phosphatidyl group from a second CDP-diacylglycerol to PG. It requires a divalent metal cation cofactor.

Reactions and transport:
1. NADH + Dihydroxyacetone phosphate + Hydrogen Ion => NAD + Glycerol 3-phosphate; catalysed by Glycerol-3-phosphate dehydrogenase [NAD(+)], cytoplasmic (Gpd1)
2. Palmitoleyl-CoA + Glycerol 3-phosphate => Coenzyme A + LPA(16:1(9Z)/0:0); catalysed by Glycerol-3-phosphate acyltransferase 1, mitochondrial (Gpam)
3. Osbondoyl-CoA + LPA(16:1(9Z)/0:0) => PA(16:1(9Z)/22:5(4Z,7Z,10Z,13Z,16Z)) + Coenzyme A; catalysed by 1-acyl-sn-glycerol-3-phosphate acyltransferase epsilon (Agpat5)
4. Transport: PA(16:1(9Z)/22:5(4Z,7Z,10Z,13Z,16Z)) [Mitochondrial Outer Membrane] => PA(16:1(9Z)/22:5(4Z,7Z,10Z,13Z,16Z)) [Mitochondrial Inner Membrane]
5. PA(16:1(9Z)/22:5(4Z,7Z,10Z,13Z,16Z)) + Cytidine triphosphate => Pyrophosphate + CDP-DG(16:1(9Z)/22:5(4Z,7Z,10Z,13Z,16Z)); catalysed by Phosphatidate cytidylyltransferase 2 (Cds2); EC 2.7.7.41
6. Glycerol 3-phosphate + CDP-DG(16:1(9Z)/22:5(4Z,7Z,10Z,13Z,16Z)) => Cytidine monophosphate + PGP(16:1(9Z)/22:5(4Z,7Z,10Z,13Z,16Z)); catalysed by CDP-diacylglycerol--glycerol-3-phosphate 3-phosphatidyltransferase, mitochondrial (Pgs1); EC 2.7.8.5
7. PGP(16:1(9Z)/22:5(4Z,7Z,10Z,13Z,16Z)) + Water => PG(16:1(9Z)/22:5(4Z,7Z,10Z,13Z,16Z)) + Phosphate; catalysed by Phosphatidylglycerophosphatase and protein-tyrosine phosphatase 1 (Ptpmt1)
8. CDP-DG(22:5(7Z,10Z,13Z,16Z,19Z)/22:5(7Z,10Z,13Z,16Z,19Z)) + PG(16:1(9Z)/22:5(4Z,7Z,10Z,13Z,16Z)) => Cytidine monophosphate + CL(16:1(9Z)/22:5(4Z,7Z,10Z,13Z,16Z)/22:5(7Z,10Z,13Z,16Z,19Z)/22:5(7Z,10Z,13Z,16Z,19Z)); catalysed by Cardiolipin synthase (CMP-forming) (Crls1)

Linked pathways:
Glycolysis via Dihydroxyacetone phosphate

Proteins:
Glycerol-3-phosphate acyltransferase 1, mitochondrial (Gpam, Q61586); Phosphatidylglycerophosphatase and protein-tyrosine phosphatase 1 (Ptpmt1, Q66GT5); CDP-diacylglycerol--glycerol-3-phosphate 3-phosphatidyltransferase, mitochondrial (Pgs1, Q8BHF7); Phosphatidate cytidylyltransferase 2 (Cds2, Q99L43); 1-acyl-sn-glycerol-3-phosphate acyltransferase epsilon (Agpat5, Q9D1E8); Cardiolipin synthase (CMP-forming) (Crls1, Q80ZM8); Glycerol-3-phosphate dehydrogenase [NAD(+)], cytoplasmic (Gpd1, P13707)

Metabolites:
CDP-DG(16:1(9Z)/22:5(4Z,7Z,10Z,13Z,16Z)); CDP-DG(22:5(7Z,10Z,13Z,16Z,19Z)/22:5(7Z,10Z,13Z,16Z,19Z)); CL(16:1(9Z)/22:5(4Z,7Z,10Z,13Z,16Z)/22:5(7Z,10Z,13Z,16Z,19Z)/22:5(7Z,10Z,13Z,16Z,19Z)); Coenzyme A; Cytidine monophosphate; Cytidine triphosphate; Dihydroxyacetone phosphate; Glycerol 3-phosphate; Hydrogen Ion; LPA(16:1(9Z)/0:0); NAD; NADH; Osbondoyl-CoA; PA(16:1(9Z)/22:5(4Z,7Z,10Z,13Z,16Z)); PG(16:1(9Z)/22:5(4Z,7Z,10Z,13Z,16Z)); PGP(16:1(9Z)/22:5(4Z,7Z,10Z,13Z,16Z)); Palmitoleyl-CoA; Phosphate; Pyrophosphate; Water